One subsystem of Penicillium chrysogenum genome-scale model (SysBioChalmers/RAVEN), a genome-scale metabolic model of Penicillium chrysogenum: 10 reactions and 8 genes.

- GTP → 2,5-diamino-6-hydroxy-4-(5'-phosphoribosylamino)-pyrimidine + diphosphate + formate in the cytosol. GTP 7,8-8,9-dihydrolase (diphosphate-forming) (EC 3.5.4.25), encoded by Pc13g12000.
- 2,5-diamino-6-hydroxy-4-(5'-phosphoribosylamino)-pyrimidine + H2O → 5-amino-6-(5-phosphoribosylamino)uracil + NH3 in the cytosol. 2,5-diamino-6-hydroxy-4-(5-phosphoribosylamino)-pyrimidine 2-aminohydrolase (EC 3.5.4.26), no gene assigned. infered to allow for riboflavin synthesis. Could be a dual function for the 1.1.1.193 enzyme
- 5-amino-6-(5-phosphoribosylamino)uracil + NADPH → 5-amino-6-(5'-phosphoribitylamino)uracil + NADP(+) in the cytosol. 5-amino-6-(5-phosphoribitylamino)uracil:NADP+ 1'-oxidoreductase (EC 1.1.1.193), encoded by Pc12g01420 or Pc13g05670. PMID 19269344.
- 5-amino-6-(5'-phosphoribitylamino)uracil + H2O → 5-amino-6-(D-ribitylamino)uracil + phosphate in the cytosol. phosphoric monoester hydrolase (EC 3.1.3.-), no gene assigned. infered to allow for riboflavin synthesis
- 2-hydroxy-3-oxobutyl phosphate + 5-amino-6-(D-ribitylamino)uracil → 6,7-dimethyl-8-(1-D-ribityl)lumazine + 2 H2O + phosphate in the cytosol. 6,7-dimethyl-8-ribityllumazine synthase (EC 2.5.1.-), encoded by Pc14g01130.
- 2 6,7-dimethyl-8-(1-D-ribityl)lumazine → 5-amino-6-(D-ribitylamino)uracil + riboflavin in the cytosol. 6,7-dimethyl-8-(1-D-ribityl)lumazine:6,7-dimethyl-8-(1-D-ribityl)lumazine 2,3-butanediyltransferase (EC 2.5.1.9), encoded by Pc14g01130. changed to fit with KEGG. Bad metabolite in template model
- ATP + riboflavin → ADP + FMN in the cytosol. ATP:riboflavin 5'-phosphotransferase (EC 2.7.1.26), encoded by Pc22g08590. there is a big controversy whether this occurs in the cytosol or mithochondria. Since the genes are assignes as non-mitochondria in CELLO I let them be cytosolic and include a reversible transport reaction (the directionality is unknown)
- ATP + FMN → diphosphate + FAD in the cytosol. ATP:FMN adenylyltransferase (EC 2.7.7.2), encoded by Pc21g20930. there is controversy whether this occurs in the cytosol or mithochondria. Since the genes are assignes as non-mitochondria in CELLO I let them be cytosolic and include a reversible transport reaction (the directionality is unknown)
- FMN + H2O → phosphate + riboflavin in the cytosol. riboflavin-5-phosphate phosphohydrolase (acid optimum) (EC 3.1.3.2), encoded by phoG. PMID 1909579, 10772156, 1563629, 7945393, 9023952, 7628710.
- D-ribulose 5-phosphate → 2-hydroxy-3-oxobutyl phosphate + formate in the cytosol. D-ribulose 5-phosphate formate-lyase (L-3,4-dihydroxybutan-2-one-4-phosphate-forming) (EC 4.1.99.12), encoded by Pc22g02310.

Genes: Pc13g12000, Pc12g01420, Pc13g05670, Pc22g02310, Pc14g01130, Pc22g08590, Pc21g20930, phoG

Subsystem: Riboflavin metabolism